EMBL GEMs Butyrivibrio proteoclasticus P18: Central Metabolism
Organism: Butyrivibrio proteoclasticus P18
3 reactions and 3 genes.
The model file names no subsystems; reactions are grouped by the subsystem or pathway that their identifiers have in BiGG, VMH, KEGG or MetaCyc, so a group may be only a fragment of its pathway.

1. Isobutyryl-CoA mutase, EC 5.4.99.13
   Butanoyl-CoA <=> Isobutyryl-CoA  (cytosol)

2. Inositol 2-dehydrogenase, EC 1.1.1.18
   Myo-Inositol + NAD+ => H+ + NADH + 2-Inosose  (cytosol)
   Genes: WP_074890675.1 or WP_074891208.1

3. Pyruvate,phosphate dikinase., EC 2.7.9.1
   ATP + Phosphate + Pyruvate => AMP + H+ + Phosphoenolpyruvate + Diphosphate  (cytosol)
   Genes: WP_074887746.1